Pathway: Metabolic pathways - Plantactinospora sp. BC1 (part 8 of 9)
KEGG pathway plab01100
Organism: Plantactinospora sp. BC1 (Prokaryotes > Bacteria > Actinomycetota > Plantactinospora)
The steps and any description are KEGG's general ones. This genome's genes are matched to them by orthology.

Further reactions
  NAD+ <=> Nicotinamide. NAD+ + Protein N6-acetyl-L-lysine + H2O <=> Nicotinamide + Protein lysine + O-Acetyl-ADP-ribose + H+ (R10634, EC 2.3.1.286). Catalysed by NAD-dependent protein deacetylase/lipoamidase: C6361_02850, C6361_07085.
  dGDP <=> dGTP. dGTP + Pyruvate <=> dGDP + Phosphoenolpyruvate (R01858, EC 2.7.1.40). Catalysed by pyruvate kinase: pyk.
  dGDP <=> dGMP. ATP + dGMP <=> ADP + dGDP (R02090, EC 2.7.4.8). Catalysed by guanylate kinase: C6361_23130.
  dCDP <=> dCMP. ATP + dCMP <=> ADP + dCDP (R01665, EC 2.7.4.25). Catalysed by CMP/dCMP kinase: C6361_23105, C6361_35950.
  Links Enzyme N6-(lipoyl)lysine + 4-Methyl-2-oxopentanoate and [Dihydrolipoyllysine-residue (2-methylpropanoyl)transferase] S-(3-methylbutanoyl)dihydrolipoyllysine. 4-Methyl-2-oxopentanoate + Enzyme N6-(lipoyl)lysine <=> [Dihydrolipoyllysine-residue (2-methylpropanoyl)transferase] S-(3-methylbutanoyl)dihydrolipoyllysine + CO2 (R01702, EC 1.2.4.4). Catalysed by 2-oxoisovalerate dehydrogenase E1 component subunit alpha: pdhA; 2-oxoisovalerate dehydrogenase E1 component subunit beta: C6361_32645; 2-oxoisovalerate dehydrogenase E1 component: C6361_33715.
  1,4-beta-D-Mannan <=> D-Mannose. 1,4-beta-D-Mannan + (n-1) H2O <=> n D-Mannose (R01332, EC 3.2.1.78). Catalysed by mannan endo-1,4-beta-mannosidase: C6361_04175, C6361_28680; mannan endo-1,4-beta-mannosidase: C6361_25565.
  GDP-mannose <=> 2-(alpha-D-Mannosyl)-3-phosphoglycerate. GDP-mannose + 3-Phospho-D-glycerate <=> GDP + 2-(alpha-D-Mannosyl)-3-phosphoglycerate (R05768, EC 2.4.1.217). Catalysed by mannosyl-3-phosphoglycerate synthase: C6361_25375.
  L-Alanine <=> Pyruvate. L-Alanine + NAD+ + H2O <=> Pyruvate + Ammonia + NADH + H+ (R00396, EC 1.4.1.1). Catalysed by alanine dehydrogenase: ald (C6361_35980).
  L-Alanine <=> D-Alanine (R00401, EC 5.1.1.1). Catalysed by alanine racemase: alr (C6361_21340), alr (C6361_22055), C6361_32890.
  Formate <=> CO2. Formate + NAD+ <=> H+ + CO2 + NADH (R00519, EC 1.17.1.9). Catalysed by formate dehydrogenase major subunit: C6361_04010, C6361_04015, C6361_09085, C6361_14950; formate dehydrogenase iron-sulfur subunit: C6361_04005, C6361_09090, C6361_14955; formate dehydrogenase subunit delta: C6361_09080; formate dehydrogenase subunit gamma: C6361_09095.
  Formyl-CoA <=> Oxalyl-CoA. Oxalyl-CoA <=> Formyl-CoA + CO2 (R01908, EC 4.1.1.8). Catalysed by oxalyl-CoA decarboxylase: oxc (C6361_08990).
  Formyl-CoA + Oxalate <=> Oxalyl-CoA + Formate. Formyl-CoA + Oxalate <=> Formate + Oxalyl-CoA (R07290, EC 2.8.3.16). Catalysed by formyl-CoA transferase: frc (C6361_09020).
  Formate <=> Oxalate. Oxalate <=> Formate + CO2 (R00522, EC 4.1.1.2). Catalysed by oxalate decarboxylase: C6361_03085.
  L-Citrulline <=> L-Arginine. L-Arginine + H2O <=> L-Citrulline + Ammonia (R00552, EC 3.5.3.6). Catalysed by arginine deiminase: C6361_18190.
  4-Guanidinobutanamide <=> 4-Guanidinobutanoate. 4-Guanidinobutanamide + H2O <=> 4-Guanidinobutanoate + Ammonia (R03180, EC 3.5.1.4). Catalysed by amidase: C6361_20245, C6361_21200, C6361_29370.
  D-Arginine <=> 5-Guanidino-2-oxopentanoate. D-Arginine + H2O + Oxygen <=> 5-Guanidino-2-oxopentanoate + Ammonia + Hydrogen peroxide (R02923, EC 1.4.3.3). Catalysed by D-amino-acid oxidase: C6361_09360, C6361_27195.
  Indole <=> L-Tryptophan. L-Serine + Indole <=> L-Tryptophan + H2O (R00674, EC 4.2.1.20). Catalysed by tryptophan synthase alpha chain: C6361_27895; tryptophan synthase beta chain: trpB; tryptophan synthase beta chain: C6361_07845.
  3-Dehydroshikimate <=> Shikimate. Shikimate + NAD+ <=> 3-Dehydroshikimate + NADH + H+ (R06847, EC 1.1.1.24). Catalysed by quinate/shikimate dehydrogenase (NAD+): C6361_15530.
  Pyridoxal phosphate <=> Pyridoxamine phosphate. Pyridoxamine phosphate + H2O + Oxygen <=> Pyridoxal phosphate + Ammonia + Hydrogen peroxide (R00277, EC 1.4.3.5). Catalysed by pyridoxamine 5'-phosphate oxidase: pdxH.
  D-Gluconic acid <=> D-Glucono-1,5-lactone. D-Glucono-1,5-lactone + H2O <=> D-Gluconic acid (R01519, EC 3.1.1.17). Catalysed by gluconolactonase: C6361_01680.
  D-Glucono-1,5-lactone <=> beta-D-Glucose. beta-D-Glucose + NAD+ <=> D-Glucono-1,5-lactone + NADH + H+ (R01520, EC 1.1.1.47). Catalysed by glucose 1-dehydrogenase: C6361_19630.
  D-Glucono-1,5-lactone <=> beta-D-Glucose. beta-D-Glucose + NADP+ <=> D-Glucono-1,5-lactone + NADPH + H+ (R01521, EC 1.1.1.47). Catalysed by glucose 1-dehydrogenase: C6361_19630.
  D-Gluconic acid <=> 6-Phospho-D-gluconate. ATP + D-Gluconic acid <=> ADP + 6-Phospho-D-gluconate (R01737, EC 2.7.1.12). Catalysed by gluconokinase: C6361_22595; gluconokinase: C6361_00025, C6361_09295.
  2-Dehydro-3-deoxy-D-gluconate <=> (4S)-4,6-Dihydroxy-2,5-dioxohexanoate. 2-Dehydro-3-deoxy-D-gluconate + NAD+ <=> (4S)-4,6-Dihydroxy-2,5-dioxohexanoate + NADH + H+ (R01542, EC 1.1.1.127). Catalysed by 2-dehydro-3-deoxy-D-gluconate 5-dehydrogenase: C6361_00135, kduD (C6361_06290).
  Tryptamine <=> Indole-3-acetaldehyde. Tryptamine + H2O + Oxygen <=> Indole-3-acetaldehyde + Ammonia + Hydrogen peroxide (R02173, EC 1.4.3.4). Catalysed by monoamine oxidase: C6361_28905, C6361_29725.
  3-Hydroxy-9,10-secoandrosta-1,3,5(10)-triene-9,17-dione <=> 3,4-Dihydroxy-9,10-secoandrosta-1,3,5(10)-triene-9,17-dione. 3-Hydroxy-9,10-secoandrosta-1,3,5(10)-triene-9,17-dione + Reduced FMN + Oxygen <=> 3,4-Dihydroxy-9,10-secoandrosta-1,3,5(10)-triene-9,17-dione + FMN + H2O (R09819, EC 1.14.14.12). Catalysed by 3-hydroxy-9,10-secoandrosta-1,3,5(10)-triene-9,17-dione monooxygenase reductase component: C6361_18270.
  Thymine <=> Thymidine. Thymidine + Orthophosphate <=> Thymine + 2-Deoxy-D-ribose 1-phosphate (R01570, EC 2.4.2.4). Catalysed by thymidine phosphorylase: C6361_12500.
  Thymidine <=> dTMP. ATP + Thymidine <=> ADP + dTMP (R01567, EC 2.7.1.21). Catalysed by thymidine kinase: C6361_03570.
  dTTP <=> dTMP. dTTP + H2O <=> dTMP + Diphosphate (R11323, EC 3.6.1.-). Catalysed by nucleoside triphosphate pyrophosphatase: C6361_35175.
  Thymidine <=> dTMP. dTMP + H2O <=> Thymidine + Orthophosphate (R01569, EC 3.1.3.5). Catalysed by 5'-nucleotidase: C6361_35820; 5'-nucleotidase: C6361_25010; 5'/3'-nucleotidase: C6361_33920.
  7,8-Diaminononanoate <=> 8-Amino-7-(carboxyamino)nonanoate. 7,8-Diaminononanoate + CO2 <=> 8-Amino-7-(carboxyamino)nonanoate (R12933, EC 6.3.3.3). Catalysed by dethiobiotin synthetase: bioD.
  3-Oxopimeloyl-CoA <=> Glutaryl-CoA. 3-Oxopimeloyl-CoA + CoA <=> Glutaryl-CoA + Acetyl-CoA (R05586, EC 2.3.1.16). Catalysed by acetyl-CoA acyltransferase: C6361_15070, C6361_16885.
  Biotin <=> Biotinyl-5'-AMP. ATP + Biotin <=> Diphosphate + Biotinyl-5'-AMP (R01074, EC 6.3.4.15). Catalysed by BirA family transcriptional regulator, biotin operon repressor / biotin---[acetyl-CoA-carboxylase] ligase: C6361_35240.
  Biotinyl-5'-AMP <=> Holo-[carboxylase]. Biotinyl-5'-AMP + Apo-[carboxylase] <=> AMP + Holo-[carboxylase] (R05145, EC 6.3.4.15). Catalysed by BirA family transcriptional regulator, biotin operon repressor / biotin---[acetyl-CoA-carboxylase] ligase: C6361_35240.
  Urea <=> HCO3-. Urea + 2 H2O <=> HCO3- + 2 Ammonia (R13420, EC 3.5.1.5). Catalysed by urease subunit alpha: C6361_08750, C6361_23360; urease subunit beta: C6361_08755, C6361_23355; urease subunit gamma: C6361_08760, C6361_23350.
  HCO3- <=> CO2. HCO3- + H+ <=> CO2 + H2O (R10092, EC 4.2.1.1). Catalysed by carbonic anhydrase: C6361_03785, C6361_25450, C6361_25455.
  ADP-glucose <=> alpha-Maltose 1-phosphate. ADP-glucose + D-Glucose 1-phosphate <=> ADP + alpha-Maltose 1-phosphate (R11530, EC 2.4.1.342). Catalysed by alpha-maltose-1-phosphate synthase: C6361_29090.
  alpha-Maltose 1-phosphate <=> Amylose. alpha-Maltose 1-phosphate + Amylose(n) <=> Orthophosphate + Amylose(n+2) (R09994, EC 2.4.99.16). Catalysed by starch synthase (maltosyl-transferring): C6361_29085.
  Starch <=> Dextrin. Starch <=> Dextrin + Maltose (R02112, EC 3.2.1.1). Catalysed by alpha-amylase: C6361_33905; maltose alpha-D-glucosyltransferase / alpha-amylase: C6361_14055.
  Maltodextrin <=> Maltose. Maltodextrin + H2O <=> Maltose (R11262, EC 3.2.1.1). Catalysed by alpha-amylase: C6361_33905; maltose alpha-D-glucosyltransferase / alpha-amylase: C6361_14055.
  Maltose <=> D-Glucose. Maltose + H2O <=> 2 D-Glucose (R00028, EC 3.2.1.20). Catalysed by alpha-glucosidase: C6361_12425, C6361_12450, C6361_21225, C6361_32140.
  Maltose <=> alpha,alpha-Trehalose (R01557, EC 5.4.99.16). Catalysed by maltose alpha-D-glucosyltransferase / alpha-amylase: C6361_14055.
  4a-Hydroxytetrahydrobiopterin <=> Dihydrobiopterin. 4a-Hydroxytetrahydrobiopterin <=> Dihydrobiopterin + H2O (R04734, EC 4.2.1.96). Catalysed by 4a-hydroxytetrahydrobiopterin dehydratase: C6361_14220.
  Naringenin 7-O-beta-D-glucoside <=> Naringin. Naringin + H2O <=> Naringenin 7-O-beta-D-glucoside + beta-L-Rhamnose (R13064, EC 3.2.1.40). Catalysed by alpha-L-rhamnosidase: C6361_22440, C6361_22445, C6361_22470.
  Naringenin <=> Naringenin 7-O-beta-D-glucoside. Naringenin 7-O-beta-D-glucoside + H2O <=> Naringenin + beta-D-Glucose (R13081, EC 3.2.1.21). Catalysed by beta-glucosidase: C6361_23625, C6361_27620, C6361_27745, C6361_30195, C6361_31635; beta-glucosidase: C6361_09275, C6361_14840, C6361_22730.
  Tyramine <=> 4-Hydroxyphenylacetaldehyde. Tyramine + H2O + Oxygen <=> 4-Hydroxyphenylacetaldehyde + Ammonia + Hydrogen peroxide (R02382, EC 1.4.3.21, 1.4.3.4). Catalysed by monoamine oxidase: C6361_28905, C6361_29725; primary-amine oxidase: C6361_29250.
  1,3-Diaminopropane <=> 3-Aminopropanal. 1,3-Diaminopropane + Oxygen + H2O <=> 3-Aminopropanal + Ammonia + Hydrogen peroxide (R03139, EC 1.4.3.21). Catalysed by primary-amine oxidase: C6361_29250.
  (S)-4-Hydroxymandelonitrile <=> Dhurrin. Dhurrin + H2O <=> (S)-4-Hydroxymandelonitrile + beta-D-Glucose (R10035, EC 3.2.1.21). Catalysed by beta-glucosidase: C6361_23625, C6361_27620, C6361_27745, C6361_30195, C6361_31635; beta-glucosidase: C6361_09275, C6361_14840, C6361_22730.
  Sphinganine 1-phosphate <=> Ethanolamine phosphate. Sphinganine 1-phosphate <=> Ethanolamine phosphate + Hexadecanal (R02464, EC 4.1.2.27). Catalysed by sphinganine-1-phosphate aldolase: C6361_26930.
  Reduced FMN <=> FMN. Reduced FMN + NADP+ <=> FMN + NADPH + H+ (R05706, EC 1.5.1.38). Catalysed by FMN reductase: C6361_05705, C6361_05935.
  Reduced FMN <=> Prenylated FMNH2. Dimethylallyl phosphate + Reduced FMN <=> Prenylated FMNH2 + Orthophosphate (R11225, EC 2.5.1.129). Catalysed by flavin prenyltransferase: C6361_18635.
  L-Ribulose 5-phosphate <=> L-Ribulose. ATP + L-Ribulose <=> ADP + L-Ribulose 5-phosphate (R02439, EC 2.7.1.16). Catalysed by L-ribulokinase: araB.
  Formaldehyde <=> Formate. Formaldehyde + NAD+ + H2O <=> Formate + NADH + H+ (R00604, EC 1.2.1.46). Catalysed by glutathione-independent formaldehyde dehydrogenase: C6361_19350.
  D-Galacturonate <=> D-Galactaro-1,5-lactone. D-Galacturonate + NAD+ <=> D-Galactaro-1,5-lactone + NADH + H+ (R10841, EC 1.1.1.203). Catalysed by uronate dehydrogenase: C6361_04190, C6361_31590.
  Dopamine <=> 3,4-Dihydroxyphenylacetaldehyde. Dopamine + H2O + Oxygen <=> 3,4-Dihydroxyphenylacetaldehyde + Ammonia + Hydrogen peroxide (R04300, EC 1.4.3.21, 1.4.3.4). Catalysed by monoamine oxidase: C6361_28905, C6361_29725; primary-amine oxidase: C6361_29250.
  3-Methoxytyramine <=> 3-Methoxy-4-hydroxyphenylacetaldehyde. 3-Methoxytyramine + H2O + Oxygen <=> 3-Methoxy-4-hydroxyphenylacetaldehyde + Hydrogen peroxide + Ammonia (R04890, EC 1.4.3.4). Catalysed by monoamine oxidase: C6361_28905, C6361_29725.
  5-Oxoproline <=> L-Glutamate. ATP + 5-Oxoproline + 2 H2O <=> ADP + Orthophosphate + L-Glutamate (R00251, EC 3.5.2.9). Catalysed by 5-oxoprolinase (ATP-hydrolysing) subunit A: C6361_06895.
  Propanoate <=> Propanoyl-CoA. ATP + Propanoate + CoA <=> ADP + Orthophosphate + Propanoyl-CoA (R00920, EC 6.2.1.13). Catalysed by acetate---CoA ligase (ADP-forming): C6361_21475.
  Propanoate <=> Propanoyl-CoA. ATP + Propanoate + CoA <=> AMP + Diphosphate + Propanoyl-CoA (R00925, EC 6.2.1.1). Catalysed by acetyl-CoA synthetase: acs.
  Propanoate <=> Propanoyl phosphate. ATP + Propanoate <=> ADP + Propanoyl phosphate (R01353, EC 2.7.2.1). Catalysed by acetate kinase: C6361_04970, C6361_34255.
  D-Galactosamine 6-phosphate <=> D-Tagatose 6-phosphate. D-Galactosamine 6-phosphate + H2O <=> D-Tagatose 6-phosphate + Ammonia (R08365, EC 3.5.99.-). Catalysed by D-galactosamine 6-phosphate deaminase/isomerase: C6361_01600.
  D-Tagatose 6-phosphate <=> D-Tagatose 1,6-bisphosphate. D-Tagatose 6-phosphate + ATP <=> D-Tagatose 1,6-bisphosphate + ADP (R03236, EC 2.7.1.11). Catalysed by ATP-dependent phosphofructokinase / diphosphate-dependent phosphofructokinase: C6361_34795.
  D-Tagatose 1,6-bisphosphate <=> D-Glyceraldehyde 3-phosphate. D-Tagatose 1,6-bisphosphate <=> Glycerone phosphate + D-Glyceraldehyde 3-phosphate (R01069, EC 4.1.2.40). Catalysed by D-tagatose-1,6-bisphosphate aldolase subunit GatZ/KbaZ: C6361_01605.
  myo-Inositol 4-phosphate <=> myo-Inositol. myo-Inositol 4-phosphate + H2O <=> myo-Inositol + Orthophosphate (R01186, EC 3.1.3.25). Catalysed by myo-inositol-1(or 4)-monophosphatase: C6361_15215, C6361_35790.
  4-Aminobutyraldehyde <=> 4-Aminobutanoate. 4-Aminobutyraldehyde + NADP+ + H2O <=> 4-Aminobutanoate + NADPH + H+ (R01986, EC 1.2.1.3). Catalysed by aldehyde dehydrogenase (NAD+): C6361_00515, C6361_12590.
  4-Aminobutyraldehyde <=> 4-Aminobutanoate. 4-Aminobutyraldehyde + NAD+ + H2O <=> 4-Aminobutanoate + NADH + H+ (R02549, EC 1.2.1.3). Catalysed by aldehyde dehydrogenase (NAD+): C6361_00515, C6361_12590.
  N-Methylputrescine <=> 1-Methylpyrrolinium. N-Methylputrescine + Oxygen + H+ <=> 1-Methylpyrrolinium + Hydrogen peroxide + Ammonia (R04027, EC 1.4.3.21). Catalysed by primary-amine oxidase: C6361_29250.
  Putrescine <=> N-Acetylputrescine. Acetyl-CoA + Putrescine <=> CoA + N-Acetylputrescine (R01154, EC 2.3.1.57). Catalysed by diamine N-acetyltransferase: C6361_30415.
  L-Noradrenaline <=> 3,4-Dihydroxymandelaldehyde. L-Noradrenaline + H2O + Oxygen <=> 3,4-Dihydroxymandelaldehyde + Ammonia + Hydrogen peroxide (R02532, EC 1.4.3.4). Catalysed by monoamine oxidase: C6361_28905, C6361_29725.
  3,4-Dihydroxymandelaldehyde <=> L-Adrenaline. L-Adrenaline + H2O + Oxygen <=> 3,4-Dihydroxymandelaldehyde + Methylamine + Hydrogen peroxide (R02919, EC 1.4.3.4). Catalysed by monoamine oxidase: C6361_28905, C6361_29725.
  L-Metanephrine <=> 3-Methoxy-4-hydroxyphenylglycolaldehyde. L-Metanephrine + H2O + Oxygen <=> 3-Methoxy-4-hydroxyphenylglycolaldehyde + Hydrogen peroxide + Methylamine (R04894, EC 1.4.3.4). Catalysed by monoamine oxidase: C6361_28905, C6361_29725.
  3,4-Dihydroxymandelaldehyde <=> 3,4-Dihydroxyphenylethyleneglycol. 3,4-Dihydroxyphenylethyleneglycol + NAD+ <=> 3,4-Dihydroxymandelaldehyde + NADH + H+ (R04880, EC 1.1.1.1). Catalysed by alcohol dehydrogenase, propanol-preferring: C6361_06645.
  L-Normetanephrine <=> 3-Methoxy-4-hydroxyphenylglycolaldehyde. L-Normetanephrine + H2O + Oxygen <=> 3-Methoxy-4-hydroxyphenylglycolaldehyde + Ammonia + Hydrogen peroxide (R04893, EC 1.4.3.4). Catalysed by monoamine oxidase: C6361_28905, C6361_29725.
  Creatinine <=> Creatine. Creatinine + H2O <=> Creatine (R01884, EC 3.5.2.10). Catalysed by creatinine amidohydrolase: C6361_14600.
  L-Glutamate 5-semialdehyde <=> L-Glutamate. L-Glutamate 5-semialdehyde + NAD+ + H2O <=> L-Glutamate + NADH + H+ (R00245, EC 1.2.1.88). Catalysed by 1-pyrroline-5-carboxylate dehydrogenase: pruA.
  3'-Phosphoadenylyl sulfate <=> Adenylyl sulfate. 3'-Phosphoadenylyl sulfate + H2O <=> Adenylyl sulfate + Orthophosphate (R00508, EC 3.1.3.7). Catalysed by 3'(2'), 5'-bisphosphate nucleotidase: C6361_12325; bifunctional oligoribonuclease and PAP phosphatase NrnA: C6361_15965.
  Parapyruvate <=> Pyruvate. Parapyruvate <=> 2 Pyruvate (R00008, EC 4.1.3.17). Catalysed by 4-hydroxy-4-methyl-2-oxoglutarate aldolase: ligK (C6361_05905).
  2-Dehydro-3-deoxy-L-galactonate <=> (4S)-4,6-Dihydroxy-2,5-dioxohexanoate. 2-Dehydro-3-deoxy-L-galactonate + NAD+ <=> (4S)-4,6-Dihydroxy-2,5-dioxohexanoate + NADH + H+ (R11035, EC 1.1.1.389). Catalysed by 2-dehydro-3-deoxy-L-galactonate 5-dehydrogenase: C6361_00130.
  D-Galactose <=> D-Tagatose (R13545, EC 5.3.1.4). Catalysed by L-arabinose isomerase: C6361_07120, C6361_21930.
  Arabinan <=> L-Arabinose. Arabinan + H2O <=> Arabinan + L-Arabinose (R01762, EC 3.2.1.55). Catalysed by alpha-L-arabinofuranosidase: C6361_05040; arabinoxylan arabinofuranohydrolase: C6361_00160.
  Lactose <=> alpha-D-Glucose + D-Galactose. Lactose + H2O <=> alpha-D-Glucose + D-Galactose (R01678, EC 3.2.1.23). Catalysed by beta-galactosidase: C6361_00715.
  Raffinose <=> Sucrose. Raffinose + H2O <=> D-Galactose + Sucrose (R01103, EC 3.2.1.22). Catalysed by alpha-galactosidase: C6361_01335, C6361_22580, C6361_22695, C6361_28835, C6361_28840.
  Melibiose <=> D-Glucose. Melibiose + H2O <=> D-Galactose + D-Glucose (R01101, EC 3.2.1.22). Catalysed by alpha-galactosidase: C6361_01335, C6361_22580, C6361_22695, C6361_28835, C6361_28840.
  D-Gal alpha 1->6D-Gal alpha 1->6D-Glucose <=> D-Galactose. D-Gal alpha 1->6D-Gal alpha 1->6D-Glucose + H2O <=> D-Galactose + Melibiose (R05549, EC 3.2.1.22). Catalysed by alpha-galactosidase: C6361_01335, C6361_22580, C6361_22695, C6361_28835, C6361_28840.
  Raffinose <=> Stachyose. Stachyose + H2O <=> Raffinose + D-Galactose (R03634, EC 3.2.1.22). Catalysed by alpha-galactosidase: C6361_01335, C6361_22580, C6361_22695, C6361_28835, C6361_28840.
  sn-Glycerol 3-phosphate <=> Glycerol. sn-Glycerol 3-phosphate + H2O <=> Glycerol + Orthophosphate (R00841, EC 3.1.3.21). Catalysed by glycerol-1-phosphatase: C6361_36350.
  sn-Glycerol 3-phosphate <=> Glycerone phosphate. sn-Glycerol 3-phosphate + NAD+ <=> Glycerone phosphate + NADH + H+ (R00842, EC 1.1.1.94). Catalysed by glycerol-3-phosphate dehydrogenase (NAD(P)+): C6361_03405, C6361_25200.
  sn-Glycerol 3-phosphate <=> Glycerone phosphate. sn-Glycerol 3-phosphate + NADP+ <=> Glycerone phosphate + NADPH + H+ (R00844, EC 1.1.1.94). Catalysed by glycerol-3-phosphate dehydrogenase (NAD(P)+): C6361_03405, C6361_25200.
  sn-Glycerol 3-phosphate <=> Glycerol. ATP + Glycerol <=> ADP + sn-Glycerol 3-phosphate (R00847, EC 2.7.1.30). Catalysed by glycerol kinase: glpK (C6361_14545).
  sn-Glycerol 3-phosphate <=> Glycerone phosphate. sn-Glycerol 3-phosphate + FAD <=> Glycerone phosphate + FADH2 (R00848, EC 1.1.5.3). Catalysed by glycerol-3-phosphate dehydrogenase: C6361_11085.
  1,2-Diacyl-sn-glycerol <=> Phosphatidate. ATP + 1,2-Diacyl-sn-glycerol <=> ADP + Phosphatidate (R02240, EC 2.7.1.107). Catalysed by diacylglycerol kinase (ATP): C6361_00605, C6361_03235.
  1,2-Diacyl-sn-glycerol <=> 3-D-Glucosyl-1,2-diacylglycerol. UDP-glucose + 1,2-Diacyl-sn-glycerol <=> UDP + 3-D-Glucosyl-1,2-diacylglycerol (R02689, EC 2.4.1.315). Catalysed by processive 1,2-diacylglycerol beta-glucosyltransferase: C6361_04805.
  3-D-Glucosyl-1,2-diacylglycerol <=> Diglucosyldiacylglycerol. 3-D-Glucosyl-1,2-diacylglycerol + UDP-glucose <=> Diglucosyldiacylglycerol + UDP (R04377, EC 2.4.1.315). Catalysed by processive 1,2-diacylglycerol beta-glucosyltransferase: C6361_04805.
  N-Acetyl-D-glucosamine 6-phosphate <=> D-Glucosamine 6-phosphate. N-Acetyl-D-glucosamine 6-phosphate + H2O <=> D-Glucosamine 6-phosphate + Acetate (R02059, EC 3.5.1.25). Catalysed by N-acetylglucosamine-6-phosphate deacetylase: nagA (C6361_10830).
  N-Acetyl-D-glucosamine 6-phosphate <=> N-Acetylmuramic acid 6-phosphate. (R)-Lactate + N-Acetyl-D-glucosamine 6-phosphate <=> N-Acetylmuramic acid 6-phosphate + H2O (R08555, EC 4.2.1.126). Catalysed by N-acetylmuramic acid 6-phosphate etherase: C6361_21290.
  cis-4-Hydroxy-D-proline <=> 1-Pyrroline-4-hydroxy-2-carboxylate. cis-4-Hydroxy-D-proline + Oxygen <=> 1-Pyrroline-4-hydroxy-2-carboxylate + Hydrogen peroxide (R04221, EC 1.4.3.3). Catalysed by D-amino-acid oxidase: C6361_09360, C6361_27195.
  1-Aminocyclopropane-1-carboxylate <=> 2-Oxobutanoate. 1-Aminocyclopropane-1-carboxylate + H2O <=> 2-Oxobutanoate + Ammonia (R00997, EC 3.5.99.7). Catalysed by 1-aminocyclopropane-1-carboxylate deaminase: C6361_07740.
  Lactosylceramide <=> Globotriaosylceramide. H2O + Globotriaosylceramide <=> D-Galactose + Lactosylceramide (R05961, EC 3.2.1.22). Catalysed by alpha-galactosidase: C6361_01335, C6361_22580, C6361_22695, C6361_28835, C6361_28840.
  Globotriaosylceramide <=> Globoside. H2O + Globoside <=> N-Acetyl-D-galactosamine + Globotriaosylceramide (R05963, EC 3.2.1.52). Catalysed by hexosaminidase: C6361_08180, C6361_22255, C6361_31395.
  GM3 <=> GM2. GM2 + H2O <=> GM3 + N-Acetyl-D-galactosamine (R06004, EC 3.2.1.52). Catalysed by hexosaminidase: C6361_08180, C6361_22255, C6361_31395.
  Pectate <=> 4-(4-Deoxy-alpha-D-gluc-4-enuronosyl)-D-galacturonate. Pectate <=> 4-(4-Deoxy-alpha-D-gluc-4-enuronosyl)-D-galacturonate + Pectate (R02361, EC 4.2.2.2). Catalysed by pectate lyase: C6361_01120, C6361_10610, C6361_10615, C6361_21900, C6361_22340, C6361_24760, C6361_24765, C6361_25915, C6361_32390; pectate lyase: C6361_01025.
  CDP-diacylglycerol <=> Phosphatidylglycerophosphate. CDP-diacylglycerol + sn-Glycerol 3-phosphate <=> CMP + Phosphatidylglycerophosphate (R01801, EC 2.7.8.5). Catalysed by CDP-diacylglycerol---glycerol-3-phosphate 3-phosphatidyltransferase: pgsA (C6361_15695).
  CDP-diacylglycerol + Phosphatidylglycerol <=> Cardiolipin. Phosphatidylglycerol + CDP-diacylglycerol <=> Cardiolipin + CMP (R02030, EC 2.7.8.41). Catalysed by cardiolipin synthase (CMP-forming): C6361_03865.
  D-Glucose 6-phosphate <=> D-Glucose. ATP + D-Glucose <=> ADP + D-Glucose 6-phosphate (R00299, EC 2.7.1.2). Catalysed by glucokinase: C6361_08865, C6361_10835, C6361_13575, C6361_25190, C6361_34860.
  D-Glucose 6-phosphate <=> D-Fructose 6-phosphate (R00771, EC 5.3.1.9). Catalysed by glucose-6-phosphate isomerase: C6361_24585; glucose-6-phosphate isomerase, archaeal: C6361_30545.
  D-Glucose 6-phosphate <=> 1D-myo-Inositol 3-phosphate (R07324, EC 5.5.1.4). Catalysed by myo-inositol-1-phosphate synthase: C6361_17810, C6361_31280.
  D-Ornithine <=> 5-Amino-2-oxopentanoic acid. D-Ornithine + H2O + Oxygen <=> 5-Amino-2-oxopentanoic acid + Ammonia + Hydrogen peroxide (R02457, EC 1.4.3.3). Catalysed by D-amino-acid oxidase: C6361_09360, C6361_27195.
  Lactosylceramide <=> Glucosylceramide. Lactosylceramide + H2O <=> Glucosylceramide + D-Galactose (R03355, EC 3.2.1.23). Catalysed by beta-galactosidase: C6361_00715.
  Lactosylceramide sulfate <=> Gangliotriaosylceramide-II3 sulfate. Gangliotriaosylceramide-II3 sulfate + H2O <=> Lactosylceramide sulfate + N-Acetyl-D-galactosamine (R12963, EC 3.2.1.52). Catalysed by hexosaminidase: C6361_08180, C6361_22255, C6361_31395.
  Glutathione <=> Cys-Gly. Glutathione + H2O <=> Cys-Gly + L-Glutamate (R00494, EC 3.4.19.13). Catalysed by gamma-glutamyltranspeptidase / glutathione hydrolase: ggt (C6361_04100), C6361_10065.
  Cys-Gly <=> Glycine + L-Cysteine. Cys-Gly + H2O <=> L-Cysteine + Glycine (R00899, EC 3.4.11.1, 3.4.11.2). Catalysed by leucyl aminopeptidase: C6361_11925, C6361_35115; aminopeptidase N: pepN (C6361_30630), pepN (C6361_31755).
  Glutathione <=> (5-L-Glutamyl)-L-amino acid. Glutathione + L-Amino acid <=> Cys-Gly + (5-L-Glutamyl)-L-amino acid (R01262, EC 2.3.2.2). Catalysed by gamma-glutamyltranspeptidase / glutathione hydrolase: ggt, C6361_10065.
  R-S-Glutathione <=> R-S-Cysteinylglycine. R-S-Glutathione + H2O <=> R-S-Cysteinylglycine + L-Glutamate (R03916, EC 2.3.2.2). Catalysed by gamma-glutamyltranspeptidase / glutathione hydrolase: ggt, C6361_10065.
  R-S-Cysteinylglycine <=> S-Substituted L-cysteine. R-S-Cysteinylglycine + H2O <=> S-Substituted L-cysteine + Glycine (R04951, EC 3.4.11.1, 3.4.11.2). Catalysed by leucyl aminopeptidase: C6361_11925, C6361_35115; aminopeptidase N: pepN.
  Glutathione disulfide <=> Glutathione. Hydrogen peroxide + 2 Glutathione <=> Glutathione disulfide + 2 H2O (R00274, EC 1.11.1.9). Catalysed by glutathione peroxidase: C6361_34760.
  L-Fucose <=> L-Fucono-1,5-lactone. L-Fucose + NAD+ <=> L-Fucono-1,5-lactone + NADH + H+ (R08926, EC 1.1.1.122). Catalysed by D-threo-aldose 1-dehydrogenase: C6361_00985, C6361_31490.
  L-Fucono-1,5-lactone <=> L-Fuconate. L-Fucono-1,5-lactone + H2O <=> L-Fuconate (R10689, EC 3.1.1.120). Catalysed by L-fucono-1,5-lactonase: C6361_00990.
  Peptide <=> L-Proline. Peptide + H2O <=> L-Proline + Peptide (R00135, EC 3.4.11.5). Catalysed by proline iminopeptidase: C6361_07305.
  (R)-Malate <=> Pyruvate. (R)-Malate + NAD+ <=> Pyruvate + CO2 + NADH + H+ (R00215, EC 1.1.1.83). Catalysed by tartrate dehydrogenase/decarboxylase / D-malate dehydrogenase: C6361_28875.
  4-Carboxy-4-hydroxy-2-oxoadipate <=> Oxaloacetate. 4-Carboxy-4-hydroxy-2-oxoadipate <=> Oxaloacetate + Pyruvate (R00350, EC 4.1.3.17). Catalysed by 4-hydroxy-4-methyl-2-oxoglutarate aldolase: ligK.
  4-Hydroxy-2-oxoglutarate <=> Glyoxylate. 4-Hydroxy-2-oxoglutarate <=> Pyruvate + Glyoxylate (R00470, EC 4.1.3.42). Catalysed by 2-dehydro-3-deoxyphosphogluconate aldolase / (4S)-4-hydroxy-2-oxoglutarate aldolase: C6361_05740, C6361_13145, C6361_28610.
  L-Asparagine <=> L-Aspartate. L-Asparagine + H2O <=> L-Aspartate + Ammonia (R00485, EC 3.5.1.1). Catalysed by L-asparaginase: C6361_07840, C6361_30865.
  Formamide <=> Ammonia. Formamide + H2O <=> Formate + Ammonia (R00524, EC 3.5.1.49). Catalysed by formamidase: C6361_05640.
  L-Asparagine <=> L-Aspartate. ATP + L-Aspartate + L-Glutamine + H2O <=> AMP + Diphosphate + L-Asparagine + L-Glutamate (R00578, EC 6.3.5.4). Catalysed by asparagine synthase (glutamine-hydrolysing): C6361_04710, asnB (C6361_24900), C6361_36260.
  ITP <=> IMP. ITP + H2O <=> IMP + Diphosphate (R00720, EC 3.6.1.66). Catalysed by XTP/dITP diphosphohydrolase: rdgB.
  ITP <=> IDP. ATP + IDP <=> ADP + ITP (R00722, EC 2.7.4.6). Catalysed by nucleoside-diphosphate kinase: C6361_25945, C6361_31845.
  Ethanol <=> Acetaldehyde. Ethanol + NAD+ <=> Acetaldehyde + NADH + H+ (R00754, EC 1.1.1.1). Catalysed by alcohol dehydrogenase, propanol-preferring: C6361_06645.
  D-Sorbitol <=> D-Fructose. D-Sorbitol + NAD+ <=> D-Fructose + NADH + H+ (R00875, EC 1.1.1.14). Catalysed by L-iditol 2-dehydrogenase: C6361_05790, C6361_08925.
  Dolichyl phosphate D-mannose <=> GDP-mannose + Dolichyl phosphate. GDP-mannose + Dolichyl phosphate <=> GDP + Dolichyl phosphate D-mannose (R01009, EC 2.4.1.83). Catalysed by dolichol-phosphate mannosyltransferase: C6361_03380, C6361_10785.
  D-Ribose <=> D-Ribose 5-phosphate. ATP + D-Ribose <=> ADP + D-Ribose 5-phosphate (R01051, EC 2.7.1.15). Catalysed by ribokinase: C6361_07420, C6361_25825, C6361_25875.
  ADP-ribose <=> D-Ribose 5-phosphate. ADP-ribose + H2O <=> AMP + D-Ribose 5-phosphate (R01054, EC 3.6.1.13, 3.6.1.-). Catalysed by ADP-ribose diphosphatase: C6361_24825.
  Acyl-[acyl-carrier protein] <=> trans-2,3-Dehydroacyl-[acyl-carrier protein]. Acyl-[acyl-carrier protein] + NADP+ <=> trans-2,3-Dehydroacyl-[acyl-carrier protein] + NADPH + H+ (R01404, EC 1.3.1.104). Catalysed by enoyl-[acyl-carrier protein] reductase III: C6361_09525.
  1,4-beta-D-Xylan <=> D-Xylose. D-Xylose + 1,4-beta-D-Xylan <=> 1,4-beta-D-Xylan + H2O (R01433, EC 3.2.1.37). Catalysed by xylan 1,4-beta-xylosidase: C6361_00645, C6361_02925.
  D-Xylose <=> D-Xylulose (R01432, EC 5.3.1.5). Catalysed by xylose isomerase: xylA.
  D-Xylose <=> Xylitol. Xylitol + Oxygen <=> D-Xylose + Hydrogen peroxide (R07152, EC 1.1.3.41). Catalysed by alditol oxidase: C6361_33815.
  Cob(I)alamin <=> Cobamide coenzyme. ATP + Cob(I)alamin <=> Triphosphate + Cobamide coenzyme (R01492, EC 2.5.1.17). Catalysed by cob(I)alamin adenosyltransferase: C6361_20710, C6361_34540; cob(I)alamin adenosyltransferase: cobO.
  Deoxycytidine <=> dCMP. dCMP + H2O <=> Deoxycytidine + Orthophosphate (R01664, EC 3.1.3.5). Catalysed by 5'-nucleotidase: C6361_35820; 5'-nucleotidase: C6361_25010; 5'/3'-nucleotidase: C6361_33920.
  Pyridoxal <=> Pyridoxine. Pyridoxine + NADP+ <=> Pyridoxal + NADPH + H+ (R01708, EC 1.1.1.65). Catalysed by pyridoxine 4-dehydrogenase: C6361_11025.
  Pyridoxal <=> Pyridoxamine. Pyridoxamine + H2O + Oxygen <=> Pyridoxal + Ammonia + Hydrogen peroxide (R01710, EC 1.4.3.5). Catalysed by pyridoxamine 5'-phosphate oxidase: pdxH.
  Pyridoxal <=> Pyridoxine. Pyridoxine + Oxygen <=> Pyridoxal + Hydrogen peroxide (R01711, EC 1.4.3.5). Catalysed by pyridoxamine 5'-phosphate oxidase: pdxH.
  (R)-S-Lactoylglutathione <=> (R)-Lactate. (R)-S-Lactoylglutathione + H2O <=> Glutathione + (R)-Lactate (R01736, EC 3.1.2.6). Catalysed by hydroxyacylglutathione hydrolase: C6361_23455.
  Quinate <=> 3-Dehydroquinate. Quinate + NAD+ <=> 3-Dehydroquinate + NADH + H+ (R01872, EC 1.1.1.24). Catalysed by quinate/shikimate dehydrogenase (NAD+): C6361_15530.
  O-Acetyl-L-homoserine <=> L-Homocysteine. O-Acetyl-L-homoserine + Thiosulfate + Thioredoxin + H+ <=> L-Homocysteine + Sulfite + Thioredoxin disulfide + Acetate (R02026). Catalysed by cystathionine gamma-synthase: C6361_20240.
